Nucleotide Salvage Pathway in an organism or community that the file does not name
Subsystem of SRR9205703.asm1 (Gibbons-Lab/2021_microbiome_course_data), a genome-scale metabolic model of an organism or community that the file does not name. It holds 102 reactions and 45 genes.
The model file names no subsystems; reactions are grouped by the subsystem or pathway that their identifiers have in BiGG, VMH, KEGG or MetaCyc, so a group may be only a fragment of its pathway.

- 3 UMP + H2O => Phosphate + Uridine in the periplasm. 3'-nucleotidase (UMP) (periplasm) (EC 3.1.3.6), encoded by k141_38_44.
- 3 CMP + H2O => Cytidine + Phosphate in the periplasm. 3'-nucleotidase (CMP) (periplasm) (EC 3.1.3.6), encoded by k141_27_299 or k141_38_44.
- 3 AMP + H2O => Adenosine + Phosphate in the periplasm. 3'-nucleotidase (AMP) (periplasm) (EC 3.1.3.6), encoded by k141_27_299 or k141_38_44.
- Guanosine 3 phosphate + H2O => Guanosine + Phosphate in the periplasm. 3'-nucleotidase (GMP) (periplasm) (EC 3.1.3.6), encoded by k141_38_44.
- AMP + ATP <=> 2 ADP in the cytosol. Adenylate kinase (EC 2.7.4.3), encoded by k141_42_271.
- AMP + GTP <=> ADP + GDP in the cytosol. Adentylate kinase (GTP) (EC 2.7.4.10, 2.7.4.4), encoded by k141_42_271 or k141_62_162.
- ADPribose + H2O => AMP + 2 H+ + Alpha-D-Ribose 5-phosphate in the cytosol. ADPribose diphosphatase (EC 3.6.1.13), encoded by k141_14_46 or k141_8_2.
- 2 ATP + H+ => P1,P4-Bis(5'-adenosyl) tetraphosphate + Diphosphate in the cytosol. Ap4A synthetase (EC 2.7.7), encoded by k141_27_396.
- P1,P4-Bis(5'-adenosyl) tetraphosphate + H2O => 2 ADP + 2 H+ in the cytosol. Ap4A hydrolase (EC 3.6.1.41), no gene assigned.
- ATP + H2O + H+ => ITP + Ammonium in the cytosol. ATP amine hydrolysis (spontaneous) (EC 3.5.4.17, 3.5.4.18), spontaneous (no gene).
- AMP + ITP <=> ADP + IDP in the cytosol. Adentylate kinase (ITP), encoded by k141_42_271.
- H2O + ITP => H+ + IDP + Phosphate in the cytosol. Nucleoside-triphosphatase (ITP) (EC 3.6.1.5), encoded by k141_42_64.
- H2O + ITP => H+ + IMP + Diphosphate in the cytosol. Nucleoside triphosphate pyrophosphorylase (itp) (EC 3.6.1.-, 3.6.1.8, 3.6.1.9), encoded by k141_27_101 or k141_62_63.
- H2O + IMP => Inosine + Phosphate in the cytosol. 5'-nucleotidase (IMP) (EC 3.1.3.5, 3.1.3.99), encoded by k141_27_299.
- Inosine + Phosphate <=> Hypoxanthine + Alpha-D-Ribose 1-phosphate in the cytosol. Purine-nucleoside phosphorylase (Inosine) (EC 2.4.2.1, 2.4.2.15), encoded by k141_38_167 or k141_62_23.
- Hypoxanthine + 5-Phospho-alpha-D-ribose 1-diphosphate => IMP + Diphosphate in the cytosol. Hypoxanthine phosphoribosyltransferase (Hypoxanthine) (EC 2.4.2.8), encoded by k141_12_52.
- Deoxyinosine + Phosphate <=> 2-Deoxy-D-ribose 1-phosphate + Hypoxanthine in the cytosol. Purine-nucleoside phosphorylase (Deoxyinosine) (EC 2.4.2.1, 2.4.2.4), encoded by k141_38_167 or k141_62_23.
- Deoxyuridine + Phosphate <=> 2-Deoxy-D-ribose 1-phosphate + Uracil in the cytosol. Deoxyuridine phosphorylase (EC 2.4.2.1, 2.4.2.2, 2.4.2.3, 2.4.2.4), encoded by k141_38_167 or k141_62_23.
- Deoxyadenosine + Phosphate <=> 2-Deoxy-D-ribose 1-phosphate + Adenine in the cytosol. Purine-nucleoside phosphorylase (Deoxyadenosine) (EC 2.4.2.1), encoded by k141_38_167 or k141_62_23.
- Deoxyguanosine + Phosphate <=> 2-Deoxy-D-ribose 1-phosphate + Guanine in the cytosol. Purine-nucleoside phosphorylase (Deoxyguanosine) (EC 2.4.2.1, 2.4.2.4), encoded by k141_38_167 or k141_62_23.
- Phosphate + Thymidine <=> 2-Deoxy-D-ribose 1-phosphate + Thymine in the cytosol. Thymidine phosphorylase (EC 2.4.2.2, 2.4.2.4), encoded by k141_38_167.
- Guanine + H2O + H+ => Ammonium + Xanthine in the cytosol. Guanine deaminase (EC 3.5.4.3), encoded by k141_13_248.
- Phosphate + Xanthosine <=> Alpha-D-Ribose 1-phosphate + Xanthine in the cytosol. Purine-nucleoside phosphorylase (Xanthosine) (EC 2.4.2.-, 2.4.2.1), encoded by k141_38_167 or k141_62_23.
- Adenosine + Phosphate <=> Adenine + Alpha-D-Ribose 1-phosphate in the cytosol. Purine-nucleoside phosphorylase (Adenosine) (EC 2.4.2.1), encoded by k141_38_167 or k141_62_23.
- Adenine + 5-Phospho-alpha-D-ribose 1-diphosphate => AMP + Diphosphate in the cytosol. Adenine phosphoribosyltransferase (EC 2.4.2.7, 2.4.2.8), encoded by k141_12_52 or k141_2_37.
- Guanosine + Phosphate <=> Guanine + Alpha-D-Ribose 1-phosphate in the cytosol. Purine-nucleoside phosphorylase (Guanosine) (EC 2.4.2.1, 2.4.2.15), encoded by k141_38_167 or k141_62_23.
- Guanine + 5-Phospho-alpha-D-ribose 1-diphosphate => GMP + Diphosphate in the cytosol. Guanine phosphoribosyltransferase (EC 2.4.2.22, 2.4.2.7, 2.4.2.8), encoded by k141_12_52 or k141_2_37.
- ATP + GMP <=> ADP + GDP in the cytosol. Guanylate kinase (GMP:ATP) (EC 2.7.4.8), encoded by k141_38_7 or k141_62_162.
- GMP + H2O => Guanosine + Phosphate in the cytosol. 5'-nucleotidase (GMP) (EC 3.1.3.5), encoded by k141_27_299 or k141_42_264.
- Phosphate + Uridine <=> Alpha-D-Ribose 1-phosphate + Uracil in the cytosol. Pyrimidine-nucleoside phosphorylase (uracil) (EC 2.4.2.2, 2.4.2.3), encoded by k141_62_23.
- 5-Phospho-alpha-D-ribose 1-diphosphate + Uracil => Diphosphate + UMP in the cytosol. Uracil phosphoribosyltransferase (EC 2.4.2.9), encoded by k141_40_30.
- H2O + UMP => Phosphate + Uridine in the cytosol. 5'-nucleotidase (UMP) (EC 3.1.3.5), encoded by k141_27_299 or k141_42_264.
- ATP + Uridine => ADP + H+ + UMP in the cytosol. Uridine kinase  ATPUridine (EC 2.7.1.213, 2.7.1.48), encoded by k141_33_32 or k141_42_263.
- ATP + UMP <=> ADP + UDP in the cytosol. UMP kinase (EC 2.7.4.14, 2.7.4.22, 2.7.4.4), encoded by k141_38_178 or k141_40_43 or k141_42_271 or k141_42_78 or (k141_40_43 and k141_42_78).
- GTP + Uridine => GDP + H+ + UMP in the cytosol. Uridine kinase (GTP:Uridine) (EC 2.7.1.48), encoded by k141_33_32 or k141_42_263.
- 5-Phospho-alpha-D-ribose 1-diphosphate + Xanthine => Diphosphate + Xanthosine 5'-phosphate in the cytosol. Xanthine phosphoribosyltransferase (EC 2.4.2.22, 2.4.2.8), encoded by k141_12_52.
- H2O + Xanthosine 5'-phosphate => Phosphate + Xanthosine in the cytosol. 5'-nucleotidase (XMP) (EC 3.1.3.5), encoded by k141_27_299 or k141_42_264.
- Cytosine + H2O + H+ => Ammonium + Uracil in the cytosol. Cytosine deaminase (EC 3.5.4.1), encoded by k141_57_35.
- ATP + CMP <=> ADP + CDP in the cytosol. Cytidylate kinase (CMP) (EC 2.7.4.14, 2.7.4.25), encoded by k141_38_178 or k141_40_43.
- ATP + CDP <=> ADP + CTP in the cytosol. Nucleoside-diphosphate kinase (ATP:CDP) (EC 2.7.4.6), encoded by k141_42_271.
- CTP + H2O => CDP + H+ + Phosphate in the cytosol. Nucleoside-triphosphatase (CTP) (EC 3.6.1.15, 3.6.1.5), encoded by k141_42_64.
- CDP + H+ + Phosphoenolpyruvate => CTP + Pyruvate in the cytosol. Pyruvate kinase(4) (EC 2.7.1.40), encoded by k141_12_57.
- CTP + H2O => CMP + H+ + Diphosphate in the cytosol. Nucleoside triphosphate pyrophosphorylase (ctp) (EC 3.6.1.65, 3.6.1.8, 3.6.1.9), encoded by k141_51_18 or k141_62_63.
- CTP + Reduced thioredoxin => DCTP + H2O + Oxidized thioredoxin in the cytosol. Ribonucleoside triphosphate reductase  CTP (EC 1.17.4.2), encoded by k141_13_197 or k141_62_36.
- DCTP + H2O + H+ => DUTP + Ammonium in the cytosol. DCTP deaminase (EC 3.5.4.13), encoded by k141_38_164.
- DUTP + H2O => DUMP + H+ + Diphosphate in the cytosol. DUTP diphosphatase (EC 3.6.1.-, 3.6.1.23, 3.6.1.9), encoded by k141_27_101 or k141_51_18 or k141_62_63.
- DUMP + H2O => Deoxyuridine + Phosphate in the cytosol. 5'-nucleotidase (dUMP) (EC 3.1.3.5, 3.1.3.89), encoded by k141_27_299 or k141_42_264.
- ATP + Deoxyuridine => ADP + DUMP + H+ in the cytosol. Deoxyuridine kinase (ATP:Deoxyuridine) (EC 2.7.1.145, 2.7.1.21), encoded by k141_40_98.
- DUMP + 5,10-Methylenetetrahydrofolate => 7,8-Dihydrofolate + DTMP in the cytosol. Thymidylate synthase (EC 2.1.1.45), encoded by k141_2_134.
- ATP + DTMP <=> ADP + DTDP in the cytosol. DTMP kinase (EC 2.7.4.12, 2.7.4.13, 2.7.4.9), encoded by k141_38_7.
- ATP + DTDP <=> ADP + DTTP in the cytosol. Nucleoside-diphosphate kinase (ATP:dTDP) (EC 2.7.4.6), encoded by k141_42_271.
- DTTP + H2O => DTMP + H+ + Diphosphate in the cytosol. Nucleoside triphosphate pyrophosphorylase (dttp) (EC 3.6.1.19, 3.6.1.9), encoded by k141_27_253 or k141_51_18 or k141_62_63.
- DTMP + H2O => Phosphate + Thymidine in the cytosol. 5'-nucleotidase (dTMP) (EC 3.1.3.35, 3.1.3.5, 3.1.3.89), encoded by k141_27_299 or k141_42_264.
- ATP + Thymidine => ADP + DTMP + H+ in the cytosol. Thymidine kinase (ATP:thymidine) (EC 2.7.1.145, 2.7.1.21), encoded by k141_38_7 or k141_40_98.
- ATP + DUMP <=> ADP + DUDP in the cytosol. Uridylate kinase (dUMP) (EC 2.7.4.13, 2.7.4.4, 2.7.4.9), encoded by k141_38_7 or k141_40_43 or k141_42_271 or k141_42_78.
- ATP + DUDP <=> ADP + DUTP in the cytosol. Nucleoside-diphosphate kinase (ATP:dUDP) (EC 2.7.4.6), encoded by k141_42_271.
- ATP + DCDP <=> ADP + DCTP in the cytosol. Nucleoside-diphosphate kinase (ATP:dCDP) (EC 2.7.4.6), encoded by k141_42_271.
- DCTP + H2O => DCMP + H+ + Diphosphate in the cytosol. Nucleoside triphosphate pyrophosphorylase (dctp) (EC 3.6.1.12, 3.6.1.65, 3.6.1.9), encoded by k141_51_18 or k141_62_63.
- ATP + DCMP <=> ADP + DCDP in the cytosol. Cytidylate kinase (dCMP) (EC 2.7.4.13, 2.7.4.14, 2.7.4.25), encoded by k141_40_43.
- DCMP + H2O => Deoxycytidine + Phosphate in the cytosol. 5'-nucleotidase (dCMP) (EC 3.1.3.5, 3.1.3.89), encoded by k141_27_299 or k141_42_264.
- Deoxycytidine + H2O + H+ => Deoxyuridine + Ammonium in the cytosol. Deoxycytidine deaminase (EC 3.5.4.5), encoded by k141_38_164.
- CDP + Reduced thioredoxin => DCDP + H2O + Oxidized thioredoxin in the cytosol. Ribonucleoside-diphosphate reductase (CDP) (EC 1.17.4.1), encoded by k141_13_197 or k141_27_125 or k141_42_222 or k141_62_36 or (k141_42_222 and k141_62_36).
- 2 GTP => Cyclic diguanosine monophosphate + 2 Diphosphate in the cytosol. Diguanylate cyclase, encoded by k141_27_142 or k141_39_41 or k141_40_67.
- GTP + 2 H2O => GMP + 2 H+ + 2 Phosphate in the cytosol. GTP diphosphohydrolase (EC 3.6.1.5), encoded by k141_62_196.
- GTP + H2O + H+ => Ammonium + XTP in the cytosol. GTP amine hydrolysis (spontaneous), spontaneous (no gene).
- H2O + XTP => H+ + Diphosphate + Xanthosine 5'-phosphate in the cytosol. Nucleoside triphosphate pyrophosphorylase (xtp) (EC 3.6.1.-, 3.6.1.66), encoded by k141_27_101 or k141_62_63.
- 5-Phosphoguanylyl(3->5)guanosine + H2O => 2 GMP + H+ in the cytosol. Linear diguanylate phosphodiesterase, no gene assigned.
- ATP + GDP <=> ADP + GTP in the cytosol. Nucleoside-diphosphate kinase (ATP:GDP) (EC 2.7.4.6), encoded by k141_42_271.
- ATP + UDP <=> ADP + UTP in the cytosol. Nucleoside-diphosphate kinase (ATP:UDP) (EC 2.7.4.6), encoded by k141_42_271.
- H2O + UTP => H+ + Diphosphate + UMP in the cytosol. Nucleoside triphosphate pyrophosphorylase (utp) (EC 3.6.1.8, 3.6.1.9), encoded by k141_27_101 or k141_27_253 or k141_62_63.
- Reduced thioredoxin + UTP => DUTP + H2O + Oxidized thioredoxin in the cytosol. Ribonucleoside triphosphate reductase  UTP (EC 1.17.4.2), encoded by k141_13_197 or k141_62_36.
- ATP + H+ + Nicotinate D-ribonucleotide <=> Deamino-NAD+ + Diphosphate in the cytosol. Nicotinate-nucleotide adenylyltransferase (EC 2.7.7.1, 2.7.7.18), encoded by k141_62_163.
- H2O + UMP => Phosphate + Uridine in the periplasm. 5'-nucleotidase (UMP) (EC 3.1.3.5), encoded by k141_38_44.
- CMP + H2O => Cytidine + Phosphate in the cytosol. 5'-nucleotidase (CMP) (EC 3.1.3.5, 3.1.3.91), encoded by k141_27_299 or k141_42_264.
- ATP + Cytidine => ADP + CMP + H+ in the cytosol. ATP:cytidine 5'-phosphotransferase (EC 2.7.1.213, 2.7.1.48), encoded by k141_33_32 or k141_42_263.
- Cytidine + GTP => CMP + GDP + H+ in the cytosol. Cytidine kinase (GTP) (EC 2.7.1.213, 2.7.1.48), encoded by k141_33_32 or k141_42_263.
- AMP + H2O => Adenosine + Phosphate in the cytosol. 5'-nucleotidase (AMP) (EC 3.1.3.5), encoded by k141_27_299 or k141_42_264.
- Adenosine + H2O + H+ => Inosine + Ammonium in the cytosol. Adenosine deaminase (EC 3.5.4.4), encoded by k141_57_35.
- Adenosine + ATP => ADP + AMP + H+ in the cytosol. Adenosine kinase (EC 2.7.1.20, 2.7.1.74), encoded by k141_2_119 or k141_42_271.
- GTP + H2O => GDP + H+ + Phosphate in the cytosol. Nucleoside-triphosphatase (GTP) (EC 3.6.1.15, 3.6.1.5, 3.6.5.1, 3.6.5.2, 3.6.5.3, 3.6.5.4, 3.6.5.5, 3.6.5.6), encoded by k141_13_108 or k141_27_363 or k141_40_29 or k141_41_6 or k141_42_64 or (k141_27_101 and k141_27_363 and k141_2_168).
- GTP + H2O => GMP + H+ + Diphosphate in the cytosol. Nucleoside triphosphate pyrophosphorylase (gtp) (EC 3.6.1.-, 3.6.1.8, 3.6.1.9), encoded by k141_27_101 or k141_62_63.
- ATP + H2O => AMP + H+ + Diphosphate in the cytosol. Nucleoside triphosphate pyrophosphorylase (atp) (EC 3.6.1.8, 3.6.1.9), encoded by k141_62_63.
- H+ + Phosphoenolpyruvate + UDP => Pyruvate + UTP in the cytosol. Pyruvate kinase(2) (EC 2.7.1.40), encoded by k141_12_57.
- GDP + H+ + Phosphoenolpyruvate => GTP + Pyruvate in the cytosol. Pyruvate kinase(3) (EC 2.7.1.40), encoded by k141_12_57.
- ADP + Reduced thioredoxin => DADP + H2O + Oxidized thioredoxin in the cytosol. Ribonucleoside-diphosphate reductase (ADP) (EC 1.17.4.1), encoded by k141_13_197 or k141_27_125 or k141_42_222 or k141_62_36 or (k141_42_222 and k141_62_36).
- ATP + DAMP <=> ADP + DADP in the cytosol. Deoxyadenylate kinase (EC 2.7.4.11, 2.7.4.13, 2.7.4.3), encoded by k141_42_271.
- ATP + DADP <=> ADP + DATP in the cytosol. Nucleoside-diphosphate kinase (ATP:dADP) (EC 2.7.4.6), encoded by k141_42_271.
- DATP + H2O + H+ => DITP(4-) + Ammonium in the cytosol. DATP amine hydrolysis (spontaneous), spontaneous (no gene).
- DITP(4-) + H2O => DIMP C10H12N4O7P + H+ + Diphosphate in the cytosol. Nucleoside triphosphate pyrophosphorylase (ditp) (EC 3.6.1.-, 3.6.1.66), encoded by k141_27_101 or k141_62_63.
- DIMP C10H12N4O7P + H2O => Deoxyinosine + Phosphate in the cytosol. 5'-nucleotidase (dIMP), encoded by k141_27_299.
- DATP + H2O => DAMP + H+ + Diphosphate in the cytosol. Nucleoside triphosphate pyrophosphorylase (datp) (EC 3.6.1.19, 3.6.1.9), encoded by k141_62_63.
- DAMP + H2O => Deoxyadenosine + Phosphate in the cytosol. 5'-nucleotidase (dAMP) (EC 3.1.3.5, 3.1.3.89), encoded by k141_27_299 or k141_42_264.
- Deoxyadenosine + H2O + H+ => Deoxyinosine + Ammonium in the cytosol. Deoxyadenosine deaminase (EC 3.5.4.4), encoded by k141_57_35.
- GDP + Reduced thioredoxin => DGDP + H2O + Oxidized thioredoxin in the cytosol. Ribonucleoside-diphosphate reductase (GDP) (EC 1.17.4.1), encoded by k141_13_197 or k141_27_125 or k141_42_222 or k141_62_36 or (k141_42_222 and k141_62_36).
- ATP + DGMP <=> ADP + DGDP in the cytosol. Deoxyguanylate kinase (dGMP:ATP) (EC 2.7.4.12, 2.7.4.13, 2.7.4.8), encoded by k141_38_7 or k141_62_162.
- ATP + DGDP <=> ADP + DGTP in the cytosol. Nucleoside-diphosphate kinase (ATP:dGDP) (EC 2.7.4.6), encoded by k141_42_271.
- DGTP + H2O => DGMP + H+ + Diphosphate in the cytosol. Nucleoside triphosphate pyrophosphorylase (dgtp) (EC 3.6.1.-, 3.6.1.19, 3.6.1.9), encoded by k141_27_101 or k141_62_63.
- DGMP + H2O => Deoxyguanosine + Phosphate in the cytosol. 5'-nucleotidase (dGMP) (EC 3.1.3.5, 3.1.3.89), encoded by k141_27_299 or k141_42_264.
- Reduced thioredoxin + UDP => DUDP + H2O + Oxidized thioredoxin in the cytosol. Ribonucleoside-diphosphate reductase (UDP) (EC 1.17.4.1), encoded by k141_13_197 or k141_27_125 or k141_42_222 or k141_62_36 or (k141_42_222 and k141_62_36).
- ATP + Reduced thioredoxin => DATP + H2O + Oxidized thioredoxin in the cytosol. Ribonucleoside triphosphate reductase  ATP (EC 1.17.4.2), encoded by k141_13_197 or k141_62_36.
- GTP + Reduced thioredoxin => DGTP + H2O + Oxidized thioredoxin in the cytosol. Ribonucleoside triphosphate reductase  GTP (EC 1.17.4.2), encoded by k141_13_197 or k141_62_36.
- Flavodoxin (reduced) - obsolete + GTP => DGTP + Flavodoxin (oxidized) - obsolete + H2O in the cytosol. Ribonucleoside-triphosphate reductase (GTP) (flavodoxin), no gene assigned.

Genes: k141_38_44, k141_27_299, k141_57_35, k141_42_271, k141_62_162, k141_2_119, k141_14_46, k141_8_2, k141_12_52, k141_2_37, k141_27_396, k141_33_32, k141_42_263, k141_38_178, k141_40_43, k141_38_164, k141_38_7, k141_27_142, k141_39_41, k141_40_67, k141_40_98, k141_38_167, k141_62_23, k141_27_101, k141_51_18, k141_62_63, k141_62_196, k141_13_248, k141_62_163, k141_42_264, k141_42_64, k141_13_108, k141_27_363, k141_40_29, k141_41_6, k141_2_168, k141_27_253, k141_12_57, k141_13_197, k141_27_125, k141_42_222, k141_62_36, k141_2_134, k141_42_78, k141_40_30